One subsystem of Path2Models BMID000000141741, a genome-scale metabolic model of Salmonella enterica subsp. enterica serovar Typhi str. CT18: 23 reactions and 53 genes.
The model assigns no subsystems; reactions are grouped by the KEGG pathway of their KEGG reaction, so a group may be only a fragment of its pathway. Arrows are two-way because the pipeline did not curate directions.

reaction | equation | compartment | EC | gene rule | PMID
selenophosphate:L-seryl-tRNASec selenium transferase | H(+) + phosphate + L-selenocysteinyl-tRNA(Sec) ⇌ selenophosphate + L-seryl-tRNA(Sec) | intracellular | 2.9.1.1 | STY4017 or STY4113 or STY4785 or MetaCyc_GH9O_4565_MONOMER | -
L-serine:tRNASec ligase (AMP-forming) | H(+) + ATP + L-serine + tRNA(Sec) ⇌ diphosphate(3-) + AMP + L-seryl-tRNA(Sec) | intracellular | 6.1.1.11 | STY0961 or MetaCyc_GH9O_2555_MONOMER | -
L-glutamate:tRNA(Glu) ligase (AMP-forming) | ATP + L-glutamate + tRNA(Glu) ⇌ diphosphate(3-) + AMP + L-glutamyl-tRNA(Glu) | intracellular | 6.1.1.17, 6.1.1.24 | STY2654 or MetaCyc_GH9O_541_MONOMER | -
L-Isoleucine:tRNA(Ile) ligase (AMP-forming) | H(+) + diphosphate(3-) + AMP + L-isoleucyl-tRNA(Ile) ⇌ L-isoleucine zwitterion + ATP + tRNA(Ile) | intracellular | 6.1.1.5 | STY0055 or MetaCyc_GH9O_55_MONOMER | -
L-Asparagine:tRNA(Asn) ligase (AMP-forming) | H(+) + diphosphate(3-) + AMP + Asn-tRNA(Asn) ⇌ L-asparagine zwitterion + ATP + tRNA(Asn) | intracellular | 6.1.1.22 | STY1004 or MetaCyc_GH9O_2508_MONOMER | -
L-Histidine:tRNA(His) ligase (AMP-forming) | H(+) + diphosphate(3-) + AMP + L-histidyl-tRNA(His) ⇌ L-histidine zwitterion + ATP + tRNA(His) | intracellular | 6.1.1.21 | STY2767 or MetaCyc_GH9O_417_MONOMER | -
L-Phenylalanine:tRNA(Ala) ligase (AMP-forming) | H(+) + diphosphate(3-) + AMP + L-phenylalanyl-tRNA(Phe) ⇌ ATP + tRNA(Phe) + L-phenylalanine | intracellular | 6.1.1.20 | STY1772 or STY1773 or MetaCyc_GH9O_1996_MONOMER or MetaCyc_GH9O_1997_MONOMER | -
L-Arginine:tRNA(Arg) ligase (AMP-forming) | 2 H(+) + diphosphate(3-) + AMP + Arg-tRNA(Arg) ⇌ ATP + L-argininium(1+) + tRNA(Arg) | intracellular | 6.1.1.19 | STY2117 or MetaCyc_GH9O_1251_MONOMER | -
L-Glutamine:tRNA(Gln) ligase (AMP-forming) | H(+) + diphosphate(3-) + AMP + Gln-tRNA(Gln) ⇌ ATP + L-glutamine zwitterion + tRNA(Gln) | intracellular | 6.1.1.18 | STY0724 or MetaCyc_GH9O_2852_MONOMER | -
L-Cysteine:tRNA(Cys) ligase (AMP-forming) | H(+) + ATP + L-cysteine zwitterion + tRNA(Cys) ⇌ diphosphate(3-) + AMP + L-cysteinyl-tRNA(Cys) | intracellular | 6.1.1.16 | STY0585 or MetaCyc_GH9O_3020_MONOMER | -
glycine:tRNA(Gly) ligase (AMP-forming) | H(+) + diphosphate(3-) + AMP + glycyl-tRNA(Gly) ⇌ glycine + ATP + tRNA(Gly) | intracellular | 6.1.1.14 | STY4143 or STY4144 or MetaCyc_GH9O_4527_MONOMER or MetaCyc_GH9O_4528_MONOMER | -
L-Aspartate:tRNA(Asp) ligase (AMP-forming) | ATP + L-aspartate(1-) + tRNA(Asp) ⇌ diphosphate(3-) + AMP + L-aspartyl-tRNA(Asn) | intracellular | 6.1.1.12, 6.1.1.23 | STY2109 or MetaCyc_GH9O_1261_MONOMER | -
L-Serine:tRNA(Ser) ligase (AMP-forming) | H(+) + diphosphate(3-) + AMP + L-seryl-tRNA(Ser) ⇌ ATP + L-serine + tRNA(Ser) | intracellular | 6.1.1.11 | STY0961 or MetaCyc_GH9O_2555_MONOMER | -
L-Methionine:tRNAMet ligase (AMP-forming) | H(+) + diphosphate(3-) + AMP + Met-tRNA(Met) ⇌ ATP + L-methionine zwitterion + tRNA(Met) | intracellular | 6.1.1.10 | STY2384 or MetaCyc_GH9O_864_MONOMER | -
L-Valine:tRNAVal ligase (AMP-forming) | H(+) + diphosphate(3-) + AMP + L-valyl-tRNA(Val) ⇌ L-valine zwitterion + ATP + tRNA(Val) | intracellular | 6.1.1.9 | STY4814 or MetaCyc_GH9O_5622_MONOMER | -
L-Alanine:tRNA(Ala) ligase (AMP-forming) | H(+) + diphosphate(3-) + AMP + Ala-tRNA(Ala) ⇌ ATP + L-alanine zwitterion + tRNA(Ala) | intracellular | 6.1.1.7 | STY2948 or MetaCyc_GH9O_3505_MONOMER | -
L-Lysine:tRNALys ligase (AMP-forming) | H(+) + ATP + L-lysinium(1+) + MNXM95609 ⇌ diphosphate(3-) + AMP + L-lysyl-tRNA(Lys) | intracellular | 6.1.1.6 | STY3196 or STY4704 or MetaCyc_GH9O_3777_MONOMER or MetaCyc_GH9O_5464_MONOMER | -
L-Leucine:tRNA(Leu) ligase (AMP-forming) | H(+) + diphosphate(3-) + AMP + Leu-tRNA(Leu) ⇌ L-leucine zwitterion + ATP + tRNA(Leu) | intracellular | 6.1.1.4 | STY0699 or MetaCyc_GH9O_2895_MONOMER | -
L-Threonine:tRNA(Thr) ligase (AMP-forming) | H(+) + diphosphate(3-) + AMP + L-threonyl-tRNA(Thr) ⇌ L-threonine zwitterion + ATP + tRNA(Thr) | intracellular | 6.1.1.3 | STY1778 or MetaCyc_GH9O_2002_MONOMER | -
L-Tryptophan -tRNA(Trp) ligase (AMP-forming) | H(+) + diphosphate(3-) + AMP + L-tryptophyl-tRNA(Trp) ⇌ ATP + tRNA(Trp) + L-tryptophan zwitterion | intracellular | 6.1.1.2 | STY4315 or STY4863 or MetaCyc_GH9O_4321_MONOMER or MetaCyc_GH9O_5660_MONOMER | -
L-Tyrosine:tRNA(Tyr) ligase (AMP-forming) | H(+) + diphosphate(3-) + AMP + L-tyrosyl-tRNA(Tyr) ⇌ ATP + L-tyrosine zwitterion + tRNA(Tyr) | intracellular | 6.1.1.1 | STY1673 or MetaCyc_GH9O_1869_MONOMER | -
L-proline:tRNA(Pro) ligase (AMP-forming) | H(+) + diphosphate(3-) + AMP + L-prolyl-tRNA(Pro) ⇌ L-proline + ATP + tRNA(Pro) | intracellular | 6.1.1.15 | STY0269 or MetaCyc_GH9O_307_MONOMER | -
10-Formyltetrahydrofolate:L-methionyl-tRNA N-formyltransferase | (6S)-5,6,7,8-tetrahydrofolate + N-formylmethionyl-tRNA(fMet) ⇌ 10-formyltetrahydrofolate(2-) + Met-tRNA(Met) | intracellular | 2.1.2.9 | STY4390 | -

Subsystem: Aminoacyl-tRNA biosynthesis